GCA_029023785.1 (dienerlab/2026_strain_course): tetrahydrofolate biosynthesis II
Organism: an organism or community that the file does not name
4 reactions and 1 gene.

- ATP + L-Glutamate + 10-Formyltetrahydrofolate -> Phosphate + H+ + ADP + 10-Formyl-THF-L-glutamate in the cytosol. 10-Formyltetrahydrofolate:L-glutamate ligase (ADP-forming) (EC 6.3.2.12), encoded by CP118955_1_1862.
- ABEE + 6-hydroxymethyl dihydropterin -> H2O + Dihydropteroate in the cytosol. 2-amino-4-hydroxy-6-hydroxymethyl-7,8-dihydropteridine:4-aminobenzoate 2-amino-4-hydroxydihydropteridine-6-methenyltransferase (EC 2.5.1.15), no gene assigned.
- ATP + L-Glutamate + Dihydropteroate -> Phosphate + H+ + ADP + Dihydrofolate in the cytosol. 7,8-dihydropteroate:L-glutamate ligase (ADP-forming) (EC 6.3.2.12), encoded by CP118955_1_1862.
- ABEE + 2-Amino-4-hydroxy-6-hydroxymethyl-7-8-dihydropteridinediphosphate -> PPi + H+ + Dihydropteroate in the cytosol. 2-amino-4-hydroxy-6-hydroxymethyl-7,8-dihydropteridine-diphosphate:4-aminobenzoate 2-amino-4-hydroxydihydropteridine-6-methenyltransferase (EC 2.5.1.15), no gene assigned.